SRR9206200.asm1 (Gibbons-Lab/2021_microbiome_course_data): Fructose and mannose metabolism
Organism: an organism or community that the file does not name
6 reactions and 4 genes.
The model file names no subsystems; reactions are grouped by the subsystem or pathway that their identifiers have in BiGG, VMH, KEGG or MetaCyc, so a group may be only a fragment of its pathway.

1. A6PAG
   ATP + D-Galactose → ADP + D-Galactose 6-phosphate + H+  (cytosol)

2. CD6P
   CTP + D-Fructose 6-phosphate → CDP + D-Fructose 1,6-bisphosphate + H+  (cytosol)
   Genes: k141_55_108

3. D Fructose 1 phosphate D glyceraldehyde 3 phosphate lyase (FBA2), EC 4.1.2.13
   D-Fructose 1-phosphate ⇌ Dihydroxyacetone phosphate + D-Glyceraldehyde  (cytosol)
   Genes: k141_24_174

4. ID6P
   D-Fructose 6-phosphate + ITP → D-Fructose 1,6-bisphosphate + H+ + IDP  (cytosol)
   Genes: k141_55_108

5. Mannose 1 phosphate guanylyltransferase (MAN1PT), EC 2.7.7.13
   GTP + H+ + D-Mannose 1-phosphate → GDP-D-mannose + Diphosphate  (cytosol)
   Genes: k141_32_60 or k141_39_1

6. UTP:D-fructose-6-phosphate 1-phosphotransferase EC:2.7.1.11 (r0191)
   D-Fructose 6-phosphate + UTP → D-Fructose 1,6-bisphosphate + H+ + UDP  (cytosol)
   Genes: k141_55_108

Genes: k141_55_108, k141_24_174, k141_32_60, k141_39_1